model_modified (SysBioChalmers/EnzymeConstrained_humanModels): Inositol phosphate metabolism
Organism: Homo sapiens
86 reactions and 85 genes.

reaction | equation | compartment | EC | gene rule | PMID
HMR_7654 | 5-pp-inspP5 + H2O => H+ + myo-inositol-hexakisphosphate + Pi | nucleus | 2.7.4.21 | IP6K2 or PPIP5K2 or IP6K3 or PPIP5K1 or IP6K1 | -
HMR_8800 | 1D-myo-inositol-1,3,4,6-tetrakisphosphate + ATP => 1D-myo-inositol-1,3,4,5,6-pentakisphosphate + ADP + H+ | nucleus | 2.7.1.151 | IPMK | -
HMR_8836 | 1D-myo-inositol-bisdiphosphate-tetrakisphosphate + 2 H2O => 1D-myo-inositol-1,3,4,5,6-pentakisphosphate + Pi + PPi | nucleus | 2.7.4.21 | IP6K2 or PPIP5K2 or IP6K3 or PPIP5K1 or IP6K1 | -
Diphosphoinositol-1, 3, 4, 6-Tetrakisphosphate Diphosphohydrolase, Nucleus | 1D-myo-inositol-bisdiphosphate-tetrakisphosphate + H2O => 1D-myo-inositol-1,3,4,5,6-pentakisphosphate + H+ + Pi | nucleus | - | IP6K2 or IP6K3 or IP6K1 | 11502751
HMR_0663 | H2O + PI pool => 1,2-diacylglycerol-LD-PI pool + inositol-1-phosphate | cytosol | 3.1.4.11 | PLCB4 or PLCG1 or PLCB2 or PLCB3 or PLCL2 or PLCD3 or ENSG00000182621 or ENSG00000197943 or PLCXD2 | 11509606, 7356635
HMR_4308 | inositol-1-phosphate => glucose-6-phosphate | cytosol | 5.5.1.4 | ISYNA1 | 12941308
HMR_6572 | glucose-6-phosphate => 1D-myo-inositol-3-phosphate | cytosol | 5.5.1.4 | ISYNA1 | -
HMR_6571 | 1D-myo-inositol-3-phosphate + H2O => inositol + Pi | cytosol | 3.1.3.25 | BPNT2 or IMPA1 or IMPA2 | -
HMR_6540 | H2O + inositol-1-phosphate => inositol + Pi | cytosol | 3.1.3.25 | BPNT2 or IMPA1 or IMPA2 | 1319157, 2829849, 2906139, 2999094
HMR_6542 | ATP + PI pool => 1-phosphatidyl-1D-myo-inositol-3-phosphate + ADP + H+ | cytosol | 2.7.1.137 | PIK3C3 | -
HMR_6543 | 1-phosphatidyl-1D-myo-inositol-3-phosphate + H2O => PI pool + Pi | cytosol | 3.1.3.64 | MTMR12 or MTM1 | 7556092
HMR_6546 | ATP + PI pool => 1-phosphatidyl-1D-myo-inositol-4-phosphate + ADP + H+ | cytosol | 2.7.1.67 | PI4K2B or PI4KB or PI4K2A or PI4KA or ENSG00000281028 | 7556092
HMR_6547 | 1-phosphatidyl-1D-myo-inositol-4-phosphate + H2O => PI pool + Pi | cytosol | 3.1.3.- | MTMR7 or PHPT1 or MTMR1 or MTMR2 or TNS2 or NT5DC3 or FIG4 or NT5C or SGPP1 or CTDSPL2 or PTPRQ or MTMR6 or DUSP11 or PTPDC1 or SGPP2 or MTMR14 or INPPL1 or PMPCA or INPP5F or NT5M or PLPP6 or SACM1L or MDP1 | 7556092
HMR_6579 | ATP + PI pool => 1-phosphatidyl-1D-myo-inositol-5-phosphate + ADP | cytosol | 2.7.1.68 | PIP5K1A or PIP5K1C | 9211928, 10231032, 11493657, 10358929
HMR_6554 | 1-phosphatidyl-1D-myo-inositol-5-phosphate + ATP => ADP + phosphatidylinositol-4,5-bisphosphate | cytosol | 2.7.1.149 | PIP4K2A or PIP4K2C or PIP4K2B | 9356448, 7567999, 11756679, 9295334, 7556092
HMR_6552 | H2O + phosphatidylinositol-4,5-bisphosphate => 1-phosphatidyl-1D-myo-inositol-4-phosphate + Pi | cytosol | 3.1.3.36 | SYNJ2 or OCRL or INPP5E or SYNJ1 or INPP5B | -
HMR_6548 | 1-phosphatidyl-1D-myo-inositol-4-phosphate + ATP => 1-phosphatidyl-1D-myo-inositol-3,4-bisphosphate + ADP + H+ | cytosol | 2.7.1.154 | PIK3C2A and PIK3C2B | -
1-Phosphatidyl-1D-Myo-Inositol-3, 4-Bisphosphate 4-Phosphohydrolase | 1-phosphatidyl-1D-myo-inositol-3,4-bisphosphate + H2O => 1-phosphatidyl-1D-myo-inositol-3-phosphate + Pi | cytosol | 3.1.3.66 | INPP4A | -
HMR_6544 | 1-phosphatidyl-1D-myo-inositol-3-phosphate + ATP => 1-phosphatidyl-myo-inositol-3,5-bisphosphate + ADP | cytosol | 2.7.1.150 | PIKFYVE | 9211928, 10231032, 11493657, 10358929
HMR 6545 | 1-phosphatidyl-myo-inositol-3,5-bisphosphate + H2O => 1-phosphatidyl-1D-myo-inositol-3-phosphate + Pi | cytosol | 3.1.3.- | MTMR7 or PHPT1 or MTMR1 or MTMR2 or TNS2 or NT5DC3 or FIG4 or NT5C or SGPP1 or CTDSPL2 or PTPRQ or MTMR6 or DUSP11 or PTPDC1 or SGPP2 or MTMR14 or INPPL1 or PMPCA or INPP5F or NT5M or PLPP6 or SACM1L or MDP1 | -
HMR_8813 | 1-phosphatidyl-1D-myo-inositol-3-phosphate + ATP => 1-phosphatidyl-1D-myo-inositol-3,4-bisphosphate + ADP + H+ | cytosol | 2.7.1.68 | PIP5K1A or PIP5K1C | -
Phosphatidylinositol-3, 4, 5-Trisphosphate 3-Phosphatase | 1-phosphatidyl-1D-myo-inositol-3,4-bisphosphate + H2O => 1-phosphatidyl-1D-myo-inositol-4-phosphate + Pi | cytosol | 3.1.3.67 | PTEN | -
HMR_6551 | 1-phosphatidyl-1D-myo-inositol-4-phosphate + ATP => ADP + H+ + phosphatidylinositol-4,5-bisphosphate | cytosol | 2.7.1.68 | PIP5K1A or PIP5K1C | -
HMR_6553 | H2O + phosphatidylinositol-4,5-bisphosphate => 1-phosphatidyl-1D-myo-inositol-5-phosphate + Pi | cytosol | 3.1.3.78 | PIP4P2 or PIP4P1 | -
Phosphatidylinositol-3, 4, 5-Trisphosphate 3-Phosphatase | 1-phosphatidyl-1D-myo-inositol-5-phosphate + H2O => PI pool + Pi | cytosol | 3.1.3.67 | PTEN | 7556092, 9367831
HMR_8832 | H2O + PI pool => 1,2-diacylglycerol-LD-TAG pool + H+ + inositol-1-phosphate | cytosol | 3.1.4.11 | PLCB4 or PLCG1 or PLCB2 or PLCB3 or PLCL2 or PLCD3 or ENSG00000182621 or ENSG00000197943 or PLCXD2 | -
HMR_6587 | 1-phosphatidyl-1D-myo-inositol-5-phosphate + ATP => 1-phosphatidyl-myo-inositol-3,5-bisphosphate + ADP + H+ | cytosol | 2.7.1.137 | PIK3C3 | 9211928, 9043658, 11493657, 10358929
HMR_8824 | 1-phosphatidyl-1D-myo-inositol-5-phosphate + ATP => ADP + H+ + phosphatidylinositol-3,5-bisphosphate | cytosol | 2.7.1.137 | PIK3C3 | -
HMR_6591 | H2O + phosphatidylinositol-3,5-bisphosphate => 1-phosphatidyl-1D-myo-inositol-5-phosphate + Pi | cytosol | 3.1.3.- | MTMR7 or PHPT1 or MTMR1 or MTMR2 or TNS2 or NT5DC3 or FIG4 or NT5C or SGPP1 or CTDSPL2 or PTPRQ or MTMR6 or DUSP11 or PTPDC1 or SGPP2 or MTMR14 or INPPL1 or PMPCA or INPP5F or NT5M or PLPP6 or SACM1L or MDP1 | 7556092
1-Phosphatidylinositol-4-Phosphate 5-Kinase | ATP + phosphatidylinositol-3,5-bisphosphate => ADP + H+ + phosphatidylinositol-3,4,5-trisphosphate | cytosol | 2.7.1.68 | PIP5K1A or PIP5K1C | 9211928, 10231032, 11493657, 10358929
HMR_6556 | H2O + phosphatidylinositol-3,4,5-trisphosphate => phosphatidylinositol-4,5-bisphosphate + Pi | cytosol | 3.1.3.67 | PTEN | -
HMR_6555 | ATP + phosphatidylinositol-4,5-bisphosphate => ADP + H+ + phosphatidylinositol-3,4,5-trisphosphate | cytosol | 2.7.1.153 | (PIK3CA and PIK3R1) or PIK3CB or PIK3R2 or PIK3R3 or PIK3CD or PIK3R6 | -
HMR_6557 | H2O + phosphatidylinositol-3,4,5-trisphosphate => 1-phosphatidyl-1D-myo-inositol-3,4-bisphosphate + Pi | cytosol | 3.1.3.- | MTMR7 or PHPT1 or MTMR1 or MTMR2 or TNS2 or NT5DC3 or FIG4 or NT5C or SGPP1 or CTDSPL2 or PTPRQ or MTMR6 or DUSP11 or PTPDC1 or SGPP2 or MTMR14 or INPPL1 or PMPCA or INPP5F or NT5M or PLPP6 or SACM1L or MDP1 | 7556092
HMR_6592 | 1-phosphatidyl-1D-myo-inositol-3,4-bisphosphate + ATP => ADP + H+ + phosphatidylinositol-3,4,5-trisphosphate | cytosol | 2.7.1.68 | PIP5K1A or PIP5K1C | 9211928, 10231032, 11493657, 10358929
Phosphatidylinositol-3, 4, 5-Trisphosphate 3-Phosphatase | H2O + phosphatidylinositol-3,4,5-trisphosphate => phosphatidylinositol-3,5-bisphosphate + Pi | cytosol | 3.1.3.67 | PTEN | 7556092
HMR_6559 | H2O + phosphatidylinositol-4,5-bisphosphate => 1,2-diacylglycerol-LD-TAG pool + D-myo-inositol-1,4,5-trisphosphate + H+ | cytosol | 3.1.4.11 | PLCB4 or PLCG1 or PLCB2 or PLCB3 or PLCL2 or PLCD3 or ENSG00000182621 or ENSG00000197943 or PLCXD2 | -
HMR_6560 | D-myo-inositol-1,4,5-trisphosphate + H2O => 1D-myo-inositol-1,4-bisphosphate + Pi | cytosol | 3.1.3.56 | INPP5A or INPP5K | -
HMR_6561 | 1D-myo-inositol-1,4-bisphosphate + H2O => 1D-myo-inositol-4-phosphate + Pi | cytosol | 3.1.3.57 | INPP1 | -
HMR_6562 | 1D-myo-inositol-4-phosphate + H2O => inositol + Pi | cytosol | 3.1.3.25 | BPNT2 or IMPA1 or IMPA2 | -
HMR_6563 | ATP + D-myo-inositol-1,4,5-trisphosphate => 1D-myo-inositol-1,3,4,5-tetrakisphosphate + ADP + H+ | cytosol | 2.7.1.127 | ITPKC or ITPKA | -
HMR_6564 | 1D-myo-inositol-1,3,4,5-tetrakisphosphate + H2O => D-myo-inositol-1,4,5-trisphosphate + Pi | cytosol | 3.1.3.62 | MINPP1 | -
HMR_6573 | ATP + D-myo-inositol-1,4,5-trisphosphate => 1D-myo-inositol-1,4,5,6-tetrakisphosphate + ADP + H+ | cytosol | 2.7.1.151 | IPMK | -
HMR_6574 | 1D-myo-inositol-1,4,5,6-tetrakisphosphate + ATP => 1D-myo-inositol-1,3,4,5,6-pentakisphosphate + ADP + H+ | cytosol | 2.7.1.151 | IPMK | -
HMR_6575 | 1D-myo-inositol-1,3,4,5,6-pentakisphosphate + ADP + H+ <=> 1D-myo-inositol-3,4,5,6-tetrakisphosphate + ATP | cytosol | 2.7.1.134 | ITPK1 | -
HMR_6576 | 1D-myo-inositol-1,3,4,5,6-pentakisphosphate + ATP => ADP + H+ + myo-inositol-hexakisphosphate | cytosol | 2.7.1.158 | IPPK | -
HMR_7652 | ATP + myo-inositol-hexakisphosphate => 5-pp-inspP5 + ADP | cytosol | 2.7.4.21 | IP6K2 or PPIP5K2 or IP6K3 or PPIP5K1 or IP6K1 | -
HMR_7655 | 5-pp-inspP5 + H2O => H+ + myo-inositol-hexakisphosphate + Pi | cytosol | 3.6.1.52 | NUDT4 or NUDT3 | -
HMR_7656 | 5-pp-inspP5 + ATP => 1D-myo-inositol-bisdiphosphate-tetrakisphosphate + ADP | cytosol | 2.7.4.24 | PPIP5K2 or PPIP5K1 | -
HMR_8835 | 1D-myo-inositol-bisdiphosphate-tetrakisphosphate + 2 H2O => 1D-myo-inositol-1,3,4,5,6-pentakisphosphate + Pi + PPi | cytosol | 2.7.4.21 | IP6K2 or PPIP5K2 or IP6K3 or PPIP5K1 or IP6K1 | -
Diphosphoinositol-1, 3, 4, 6-Tetrakisphosphate Diphosphohydrolase | 1D-myo-inositol-bisdiphosphate-tetrakisphosphate + H2O => 1D-myo-inositol-1,3,4,5,6-pentakisphosphate + H+ + Pi | cytosol | 3.1.4.3 | IP6K3 or IP6K1 | 11502751
HMR_6565 | 1D-myo-inositol-1,3,4,5-tetrakisphosphate + H2O => 1D-myo-inositol-1,3,4-trisphosphate + Pi | cytosol | 3.1.3.56, 3.1.3.86 | INPP5A or INPP5K or INPP5D | -
HMR_6566 | 1D-myo-inositol-1,3,4-trisphosphate + ATP => 1D-myo-inositol-1,3,4,5-tetrakisphosphate + ADP + H+ | cytosol | 2.7.1.159 | ITPK1 | -
HMR_6567 | 1D-myo-inositol-1,3,4-trisphosphate + ATP => 1D-myo-inositol-1,3,4,6-tetrakisphosphate + ADP + H+ | cytosol | 2.7.1.159 | ITPK1 | -
HMR_6568 | 1D-myo-inositol-1,3,4,6-tetrakisphosphate + ATP => 1D-myo-inositol-1,3,4,5,6-pentakisphosphate + ADP + H+ | cytosol | 2.7.1.140 | IPMK | -
HMR_6569 | 1D-myo-inositol-1,3,4-trisphosphate + H2O => 1D-myo-inositol-3,4-bisphosphate + Pi | cytosol | 3.1.3.57 | INPP1 | -
HMR_6570 | 1D-myo-inositol-3,4-bisphosphate + H2O => 1D-myo-inositol-3-phosphate + Pi | cytosol | 3.1.3.66 | INPP4A | -
HMR_8801 | 1D-myo-inositol-1,3,4-trisphosphate + H2O => inositol-1,3-bisphosphate + Pi | cytosol | - | - | -
HMR_8802 | H2O + inositol-1,3-bisphosphate => inositol-1-phosphate + Pi | cytosol | - | MTM1 | -
HMR_8822 | 1-phosphatidyl-1D-myo-inositol-4-phosphate + H2O => 1,2-diacylglycerol-LD-TAG pool + 1D-myo-inositol-1,4-bisphosphate + H+ | cytosol | 3.1.4.11 | PLCB4 or PLCG1 or PLCB2 or PLCB3 or PLCL2 or PLCD3 or ENSG00000182621 or ENSG00000197943 or PLCXD2 | -
HMR_8815 | 1-phosphatidyl-1D-myo-inositol-3-phosphate + ATP => ADP + H+ + phosphatidylinositol-3,5-bisphosphate | cytosol | 2.7.1.68 | PIP5K1A or PIP5K1C | -
1-Phosphatidylinositol-4-Phosphate 5-Kinase | ATP + PI pool => 1-phosphatidyl-1D-myo-inositol-5-phosphate + ADP | Golgi apparatus | 2.7.1.68 | PIP5K1A or PIP5K1C | 9211928, 10231032, 11493657, 10358929
Phosphatidylinositol-3, 4, 5-Trisphosphate 3-Phosphatase | 1-phosphatidyl-1D-myo-inositol-5-phosphate + H2O => PI pool + Pi | Golgi apparatus | 3.1.3.67 | PTEN | 7556092, 9367831
HMR_6581 | ATP + PI pool => 1-phosphatidyl-1D-myo-inositol-5-phosphate + ADP | endoplasmic reticulum | 2.7.1.68 | PIP5K1A or PIP5K1C | 9211928, 10231032, 11493657, 10358929
HMR_6585 | 1-phosphatidyl-1D-myo-inositol-5-phosphate + H2O => PI pool + Pi | endoplasmic reticulum | 3.1.3.67 | PTEN | 7556092, 9367831
HMR_8799 | 1D-myo-inositol-1,3,4,5-tetrakisphosphate + ATP => 1D-myo-inositol-1,3,4,5,6-pentakisphosphate + ADP + H+ | nucleus | 2.7.1.151 | IPMK | -
HMR_8803 | 1D-myo-inositol-1,4,5,6-tetrakisphosphate + ATP => 1D-myo-inositol-1,3,4,5,6-pentakisphosphate + ADP + H+ | nucleus | 2.7.1.151 | IPMK | -
HMR_8804 | ATP + D-myo-inositol-1,4,5-trisphosphate => 1D-myo-inositol-1,4,5,6-tetrakisphosphate + ADP + H+ | nucleus | 2.7.1.151 | IPMK | -
HMR_8805 | ATP + D-myo-inositol-1,4,5-trisphosphate => 1D-myo-inositol-1,3,4,5-tetrakisphosphate + ADP + H+ | nucleus | 2.7.1.151 | IPMK | -
HMR_8807 | H2O + phosphatidylinositol-3,4,5-trisphosphate => phosphatidylinositol-4,5-bisphosphate + Pi | nucleus | 3.1.3.67 | PTEN | -
HMR_8816 | ATP + phosphatidylinositol-4,5-bisphosphate => ADP + H+ + phosphatidylinositol-3,4,5-trisphosphate | nucleus | - | PIK3CB or PIK3CA or PIK3CD | -
HMR_8808 | H2O + phosphatidylinositol-3,4,5-trisphosphate => 1-phosphatidyl-1D-myo-inositol-3,4-bisphosphate + Pi | nucleus | - | INPPL1 or INPP5D | -
HMR_8809 | 1-phosphatidyl-1D-myo-inositol-3,4-bisphosphate + H2O => 1-phosphatidyl-1D-myo-inositol-4-phosphate + Pi | nucleus | - | MTM1 | -
HMR_8819 | 1-phosphatidyl-1D-myo-inositol-4-phosphate + ATP => 1-phosphatidyl-1D-myo-inositol-3,4-bisphosphate + ADP + H+ | nucleus | - | PIK3C2A and PIK3C2B | -
HMR_8810 | 1-phosphatidyl-1D-myo-inositol-3,4-bisphosphate + H2O => 1-phosphatidyl-1D-myo-inositol-3-phosphate + Pi | nucleus | - | INPP4A | -
HMR_8812 | 1-phosphatidyl-1D-myo-inositol-3-phosphate + H2O => PI pool + Pi | nucleus | - | MTM1 | -
HMR_8829 | ATP + PI pool => 1-phosphatidyl-1D-myo-inositol-3-phosphate + ADP + H+ | nucleus | - | PIK3C3 | -
HMR_8814 | 1-phosphatidyl-1D-myo-inositol-3-phosphate + ATP => 1-phosphatidyl-1D-myo-inositol-3,4-bisphosphate + ADP + H+ | nucleus | - | PIP5K1A or PIP5K1C | -
HMR_8811 | 1-phosphatidyl-1D-myo-inositol-3,4-bisphosphate + ATP => ADP + H+ + phosphatidylinositol-3,4,5-trisphosphate | nucleus | - | PIP5K1A or PIP5K1C | -
HMR_8830 | ATP + PI pool => 1-phosphatidyl-1D-myo-inositol-4-phosphate + ADP + H+ | nucleus | - | PI4K2B or PI4KB or PI4K2A or PI4KA or ENSG00000281028 | -
HMR_8821 | 1-phosphatidyl-1D-myo-inositol-4-phosphate + ATP => ADP + H+ + phosphatidylinositol-4,5-bisphosphate | nucleus | - | PIP5K1A or PIP5K1C | -
HMR_8817 | H2O + phosphatidylinositol-4,5-bisphosphate => 1-phosphatidyl-1D-myo-inositol-4-phosphate + Pi | nucleus | - | SYNJ2 or OCRL or INPP5E or SYNJ1 or INPP5B | -
HMR_8823 | 1-phosphatidyl-1D-myo-inositol-4-phosphate + H2O => 1,2-diacylglycerol-LD-TAG pool + 1D-myo-inositol-1,4-bisphosphate + H+ | nucleus | 3.1.4.11 | ENSG00000182621 | -
HMR_8818 | H2O + phosphatidylinositol-4,5-bisphosphate => 1,2-diacylglycerol-LD-TAG pool + D-myo-inositol-1,4,5-trisphosphate + H+ | nucleus | 3.1.4.11 | PLCB4 or PLCG1 or PLCB2 or PLCB3 or PLCD3 or ENSG00000182621 or ENSG00000197943 | -
HMR_8831 | ATP + PI pool => 1-phosphatidyl-1D-myo-inositol-5-phosphate + ADP | nucleus | - | PIP5K1A or PIP5K1C | -
HMR_8826 | 1-phosphatidyl-1D-myo-inositol-5-phosphate + ATP => ADP + phosphatidylinositol-4,5-bisphosphate | nucleus | - | PIP4K2A or PIP4K2C or PIP4K2B | -
HMR_8833 | H2O + PI pool => 1,2-diacylglycerol-LD-TAG pool + H+ + inositol-1-phosphate | nucleus | 3.1.4.11 | ENSG00000182621 | -